Pathway: Biosynthesis of amino acids - Marinobacter nauticus ATCC 49840
KEGG pathway mhc01230
Organism: Marinobacter nauticus ATCC 49840 (Prokaryotes > Bacteria > other Gammaproteobacteria > Marinobacter)
Derived from the reference map by orthology, which does not show that the pathway is active here.
Class: Pathway map

This map presents a modular architecture of the biosynthesis pathways of twenty amino acids, which may be viewed as consisting of the core part and its extensions. The core part is the KEGG module for conversion of three-carbon compounds from glyceraldehyde-3P to pyruvate, together with the pathways around serine and glycine. This KEGG module is the most conserved one in the KEGG MODULE database and is found in almost all the completely sequenced genomes. The extensions are the pathways containing the reaction modules RM001, RM033, RM032, and RM002 for biosynthesis of branched-chain amino acids (left) and basic amino acids (bottom), and the pathways for biosynthesis of histidine and aromatic amino acids (top right). It is interesting to note that the so-called essential amino acids that cannot be synthesized in human and other organisms generally appear in these extensions. Furthermore, the bottom extension of basic amino acids appears to be most divergent containing multiple pathways for lysine biosynthesis and multiple gene sets for arginine biosynthesis.

Valine/isoleucine biosynthesis, pyruvate => valine / 2-oxobutanoate => isoleucine (module M00019, complete in this genome)
Step 1: Pyruvate => (S)-2-Acetolactate. (S)-2-Acetolactate + CO2 <=> 2 Pyruvate (R00226, EC 2.2.1.6). Catalysed by acetolactate synthase I/II/III large subunit: ilvI (MARHY0754), MARHY0901, ilvG (MARHY1178), alsS (MARHY3231); acetolactate synthase I/III small subunit: ilvH (MARHY0755); acetolactate synthase II small subunit: ilvM (MARHY1177).
Step 2: (S)-2-Acetolactate <=> 3-Hydroxy-3-methyl-2-oxobutanoic acid (R05071, EC 1.1.1.86). Catalysed by ketol-acid reductoisomerase: ilvC (MARHY0756).
Step 3: 3-Hydroxy-3-methyl-2-oxobutanoic acid => (R)-2,3-Dihydroxy-3-methylbutanoate. (R)-2,3-Dihydroxy-3-methylbutanoate + NADP+ <=> 3-Hydroxy-3-methyl-2-oxobutanoic acid + NADPH + H+ (R04440, EC 1.1.1.86). Catalysed by ketol-acid reductoisomerase: ilvC.
  Alternative to steps 2-3: (S)-2-Acetolactate => (R)-2,3-Dihydroxy-3-methylbutanoate. (R)-2,3-Dihydroxy-3-methylbutanoate + NADP+ <=> (S)-2-Acetolactate + NADPH + H+ (R04439, EC 1.1.1.86). Catalysed by ketol-acid reductoisomerase: ilvC.
Step 4: (R)-2,3-Dihydroxy-3-methylbutanoate => 3-Methyl-2-oxobutanoic acid. (R)-2,3-Dihydroxy-3-methylbutanoate <=> 3-Methyl-2-oxobutanoic acid + H2O (R04441, EC 4.2.1.9). Catalysed by dihydroxy-acid dehydratase: ilvD (MARHY0823), ilvD (MARHY1176).
Step 5: 3-Methyl-2-oxobutanoic acid <=> L-Valine. L-Valine + 2-Oxoglutarate <=> 3-Methyl-2-oxobutanoic acid + L-Glutamate (R01214, EC 2.6.1.42). Catalysed by branched-chain amino acid aminotransferase: ilvE (MARHY0644).
Step 6: New starting compound: 2-Oxobutanoate => (S)-2-Aceto-2-hydroxybutanoate. Pyruvate + 2-Oxobutanoate <=> (S)-2-Aceto-2-hydroxybutanoate + CO2 (R08648, EC 2.2.1.6). Catalysed by acetolactate synthase I/II/III large subunit: ilvI, MARHY0901, ilvG, alsS; acetolactate synthase I/III small subunit: ilvH; acetolactate synthase II small subunit: ilvM.
Step 7: (S)-2-Aceto-2-hydroxybutanoate <=> (R)-3-Hydroxy-3-methyl-2-oxopentanoate (R05069, EC 1.1.1.86). Catalysed by ketol-acid reductoisomerase: ilvC.
Step 8: (R)-3-Hydroxy-3-methyl-2-oxopentanoate => (R)-2,3-Dihydroxy-3-methylpentanoate. (R)-2,3-Dihydroxy-3-methylpentanoate + NADP+ <=> (R)-3-Hydroxy-3-methyl-2-oxopentanoate + NADPH + H+ (R05068, EC 1.1.1.86). Catalysed by ketol-acid reductoisomerase: ilvC.
Step 9: (R)-2,3-Dihydroxy-3-methylpentanoate => (S)-3-Methyl-2-oxopentanoic acid. (R)-2,3-Dihydroxy-3-methylpentanoate <=> (S)-3-Methyl-2-oxopentanoic acid + H2O (R05070, EC 4.2.1.9). Catalysed by dihydroxy-acid dehydratase: ilvD.
Step 10: (S)-3-Methyl-2-oxopentanoic acid <=> L-Isoleucine. L-Isoleucine + 2-Oxoglutarate <=> (S)-3-Methyl-2-oxopentanoic acid + L-Glutamate (R02199, EC 2.6.1.42). Catalysed by branched-chain amino acid aminotransferase: ilvE.

Lysine biosynthesis, succinyl-DAP pathway, aspartate => lysine (module M00016, complete in this genome)
Step 1: L-Aspartate => 4-Phospho-L-aspartate. ATP + L-Aspartate <=> ADP + 4-Phospho-L-aspartate (R00480, EC 2.7.2.4). Catalysed by aspartate kinase: MARHY0146, lysC (MARHY2320).
Step 2: 4-Phospho-L-aspartate => L-Aspartate 4-semialdehyde. L-Aspartate 4-semialdehyde + Orthophosphate + NADP+ <=> 4-Phospho-L-aspartate + NADPH + H+ (R02291, EC 1.2.1.11). Catalysed by aspartate-semialdehyde dehydrogenase: asd (MARHY1723).
Step 3: L-Aspartate 4-semialdehyde => (2S,4S)-4-Hydroxy-2,3,4,5-tetrahydrodipicolinate. L-Aspartate 4-semialdehyde + Pyruvate <=> (2S,4S)-4-Hydroxy-2,3,4,5-tetrahydrodipicolinate + H2O (R10147, EC 4.3.3.7). Catalysed by 4-hydroxy-tetrahydrodipicolinate synthase: dapA (MARHY1604).
Step 4: (2S,4S)-4-Hydroxy-2,3,4,5-tetrahydrodipicolinate => 2,3,4,5-Tetrahydrodipicolinate. 2,3,4,5-Tetrahydrodipicolinate + NAD+ + H2O <=> (2S,4S)-4-Hydroxy-2,3,4,5-tetrahydrodipicolinate + NADH + H+ (R04198, EC 1.17.1.8). Catalysed by 4-hydroxy-tetrahydrodipicolinate reductase: dapB (MARHY3203). Alternatively: 2,3,4,5-Tetrahydrodipicolinate + NADP+ + H2O <=> (2S,4S)-4-Hydroxy-2,3,4,5-tetrahydrodipicolinate + NADPH + H+ (R04199, EC 1.17.1.8). Catalysed by 4-hydroxy-tetrahydrodipicolinate reductase: dapB.
Step 5: 2,3,4,5-Tetrahydrodipicolinate => N-Succinyl-2-L-amino-6-oxoheptanedioate. Succinyl-CoA + 2,3,4,5-Tetrahydrodipicolinate + H2O <=> CoA + N-Succinyl-2-L-amino-6-oxoheptanedioate (R04365, EC 2.3.1.117). Catalysed by 2,3,4,5-tetrahydropyridine-2,6-dicarboxylate N-succinyltransferase: MARHY2478.
Step 6: N-Succinyl-2-L-amino-6-oxoheptanedioate => N-Succinyl-LL-2,6-diaminoheptanedioate. N-Succinyl-LL-2,6-diaminoheptanedioate + 2-Oxoglutarate <=> N-Succinyl-2-L-amino-6-oxoheptanedioate + L-Glutamate (R04475, EC 2.6.1.17). Catalysed by N-succinyldiaminopimelate aminotransferase: MARHY2476.
Step 7: N-Succinyl-LL-2,6-diaminoheptanedioate => LL-2,6-Diaminoheptanedioate. N-Succinyl-LL-2,6-diaminoheptanedioate + H2O <=> Succinate + LL-2,6-Diaminoheptanedioate (R02734, EC 3.5.1.18). Catalysed by succinyl-diaminopimelate desuccinylase: dapE (MARHY2479).
Step 8: LL-2,6-Diaminoheptanedioate <=> meso-2,6-Diaminoheptanedioate (R02735, EC 5.1.1.7). Catalysed by diaminopimelate epimerase: dapF (MARHY0407).
Step 9: meso-2,6-Diaminoheptanedioate => L-Lysine. meso-2,6-Diaminoheptanedioate <=> L-Lysine + CO2 (R00451, EC 4.1.1.20). Catalysed by diaminopimelate decarboxylase: lysA (MARHY0406).

Shikimate pathway, phosphoenolpyruvate + erythrose-4P => chorismate (module M00022, complete in this genome)
Step 1: Phosphoenolpyruvate + D-Erythrose 4-phosphate => 2-Dehydro-3-deoxy-D-arabino-heptonate 7-phosphate. Phosphoenolpyruvate + D-Erythrose 4-phosphate + H2O <=> 2-Dehydro-3-deoxy-D-arabino-heptonate 7-phosphate + Orthophosphate (R01826, EC 2.5.1.54). Catalysed by 3-deoxy-7-phosphoheptulonate synthase: aroF (MARHY1741), aroF (MARHY3384); 3-deoxy-7-phosphoheptulonate synthase: aroF (MARHY1384).
Step 2: 2-Dehydro-3-deoxy-D-arabino-heptonate 7-phosphate => 3-Dehydroquinate. 2-Dehydro-3-deoxy-D-arabino-heptonate 7-phosphate <=> 3-Dehydroquinate + Orthophosphate (R03083, EC 4.2.3.4). Catalysed by 3-dehydroquinate synthase: aroB (MARHY0703).
Step 3: 3-Dehydroquinate => 3-Dehydroshikimate. 3-Dehydroquinate <=> 3-Dehydroshikimate + H2O (R03084, EC 4.2.1.10). Catalysed by 3-dehydroquinate dehydratase II: aroQ (MARHY3326).
Step 4: 3-Dehydroshikimate => Shikimate. Shikimate + NADP+ <=> 3-Dehydroshikimate + NADPH + H+ (R02413, EC 1.1.1.25). Catalysed by shikimate dehydrogenase: aroE (MARHY0034).
Step 5: Shikimate => Shikimate 3-phosphate. ATP + Shikimate <=> ADP + Shikimate 3-phosphate (R02412, EC 2.7.1.71). Catalysed by shikimate kinase: aroK (MARHY0702), aroK (MARHY1288).
Step 6: Shikimate 3-phosphate => 5-O-(1-Carboxyvinyl)-3-phosphoshikimate. Phosphoenolpyruvate + Shikimate 3-phosphate <=> Orthophosphate + 5-O-(1-Carboxyvinyl)-3-phosphoshikimate (R03460, EC 2.5.1.19). Catalysed by cyclohexadieny/prephenate dehydrogenase / 3-phosphoshikimate 1-carboxyvinyltransferase: MARHY2256.
Step 7: 5-O-(1-Carboxyvinyl)-3-phosphoshikimate => Chorismate. 5-O-(1-Carboxyvinyl)-3-phosphoshikimate <=> Chorismate + Orthophosphate (R01714, EC 4.2.3.5). Catalysed by chorismate synthase: aroC (MARHY1716).

Histidine biosynthesis, PRPP => histidine (module M00026, complete in this genome)
Step 1: 5-Phospho-alpha-D-ribose 1-diphosphate => 1-(5-Phospho-D-ribosyl)-ATP. 1-(5-Phospho-D-ribosyl)-ATP + Diphosphate <=> ATP + 5-Phospho-alpha-D-ribose 1-diphosphate (R01071, EC 2.4.2.17). Catalysed by ATP phosphoribosyltransferase: hisG (MARHY2586); ATP phosphoribosyltransferase regulatory subunit: hisZ (MARHY2653).
Step 2: 1-(5-Phospho-D-ribosyl)-ATP => Phosphoribosyl-AMP. 1-(5-Phospho-D-ribosyl)-ATP + H2O <=> Phosphoribosyl-AMP + Diphosphate (R04035, EC 3.6.1.31). Catalysed by phosphoribosyl-ATP pyrophosphohydrolase: hisE (MARHY3298).
Step 3: Phosphoribosyl-AMP => 5-(5-Phospho-D-ribosylaminoformimino)-1-(5-phosphoribosyl)-imidazole-4-carboxamide. Phosphoribosyl-AMP + H2O <=> 5-(5-Phospho-D-ribosylaminoformimino)-1-(5-phosphoribosyl)-imidazole-4-carboxamide (R04037, EC 3.5.4.19). Catalysed by phosphoribosyl-AMP cyclohydrolase: hisI (MARHY3297).
Step 4: 5-(5-Phospho-D-ribosylaminoformimino)-1-(5-phosphoribosyl)-imidazole-4-carboxamide <=> N-(5'-Phospho-D-1'-ribulosylformimino)-5-amino-1-(5''-phospho-D-ribosyl)-4-imidazolecarboxamide (R04640, EC 5.3.1.16). Catalysed by phosphoribosylformimino-5-aminoimidazole carboxamide ribotide isomerase: hisA (MARHY3111).
Step 5: N-(5'-Phospho-D-1'-ribulosylformimino)-5-amino-1-(5''-phospho-D-ribosyl)-4-imidazolecarboxamide => D-erythro-1-(Imidazol-4-yl)glycerol 3-phosphate. N-(5'-Phospho-D-1'-ribulosylformimino)-5-amino-1-(5''-phospho-D-ribosyl)-4-imidazolecarboxamide + L-Glutamine <=> D-erythro-1-(Imidazol-4-yl)glycerol 3-phosphate + 1-(5'-Phosphoribosyl)-5-amino-4-imidazolecarboxamide + L-Glutamate (R04558, EC 4.3.2.10). Catalysed by imidazole glycerol-phosphate synthase subunit HisF: hisF (MARHY3110); imidazole glycerol-phosphate synthase subunit HisH: hisH (MARHY3112).
Step 6: D-erythro-1-(Imidazol-4-yl)glycerol 3-phosphate => 3-(Imidazol-4-yl)-2-oxopropyl phosphate. D-erythro-1-(Imidazol-4-yl)glycerol 3-phosphate <=> 3-(Imidazol-4-yl)-2-oxopropyl phosphate + H2O (R03457, EC 4.2.1.19). Catalysed by imidazoleglycerol-phosphate dehydratase: hisB (MARHY3113).
Step 7: 3-(Imidazol-4-yl)-2-oxopropyl phosphate => L-Histidinol phosphate. L-Histidinol phosphate + 2-Oxoglutarate <=> 3-(Imidazol-4-yl)-2-oxopropyl phosphate + L-Glutamate (R03243, EC 2.6.1.9). Catalysed by histidinol-phosphate aminotransferase: MARHY2257, hisC (MARHY2584).
Step 8: L-Histidinol phosphate => L-Histidinol. Reaction R03013. No gene is listed for this step.
Step 9: L-Histidinol => L-Histidinal. L-Histidinol + NAD+ <=> L-Histidinal + NADH + H+ (R03012, EC 1.1.1.23). Catalysed by histidinol dehydrogenase: hisD (MARHY2585).
Step 10: L-Histidinal => L-Histidine. L-Histidinal + H2O + NAD+ <=> L-Histidine + NADH + H+ (R01163, EC 1.1.1.23). Catalysed by histidinol dehydrogenase: hisD.

Tryptophan biosynthesis, chorismate => tryptophan (module M00023, complete in this genome)
Step 1: Chorismate => Anthranilate. Chorismate + Ammonia <=> Anthranilate + Pyruvate + H2O (R00985, EC 4.1.3.27). Catalysed by anthranilate synthase component I: trpE (MARHY3416); anthranilate synthase component II: trpG (MARHY3417). Alternatively: Chorismate + L-Glutamine <=> Anthranilate + Pyruvate + L-Glutamate (R00986, EC 4.1.3.27). Catalysed by anthranilate synthase component I: trpE; anthranilate synthase component II: trpG.
Step 2: Anthranilate => N-(5-Phospho-D-ribosyl)anthranilate. N-(5-Phospho-D-ribosyl)anthranilate + Diphosphate <=> Anthranilate + 5-Phospho-alpha-D-ribose 1-diphosphate (R01073, EC 2.4.2.18). Catalysed by anthranilate phosphoribosyltransferase: trpD (MARHY3418).
Step 3: N-(5-Phospho-D-ribosyl)anthranilate <=> 1-(2-Carboxyphenylamino)-1-deoxy-D-ribulose 5-phosphate (R03509, EC 5.3.1.24). Catalysed by phosphoribosylanthranilate isomerase: trpF (MARHY1727).
Step 4: 1-(2-Carboxyphenylamino)-1-deoxy-D-ribulose 5-phosphate => Indoleglycerol phosphate. 1-(2-Carboxyphenylamino)-1-deoxy-D-ribulose 5-phosphate <=> Indoleglycerol phosphate + CO2 + H2O (R03508, EC 4.1.1.48). Catalysed by indole-3-glycerol phosphate synthase: trpC (MARHY3419).
Step 5: Indoleglycerol phosphate => L-Tryptophan. L-Serine + Indoleglycerol phosphate <=> L-Tryptophan + D-Glyceraldehyde 3-phosphate + H2O (R02722, EC 4.2.1.20). Catalysed by tryptophan synthase alpha chain: trpA (MARHY1729); tryptophan synthase beta chain: trpB (MARHY1728); tryptophan synthase beta chain: trpB (MARHY3002).

Glycolysis, core module involving three-carbon compounds (module M00002, complete in this genome)
Step 1: Glycerone phosphate <=> D-Glyceraldehyde 3-phosphate. D-Glyceraldehyde 3-phosphate <=> Glycerone phosphate (R01015, EC 5.3.1.1). Catalysed by triosephosphate isomerase (TIM): tpiA (MARHY3195).
Step 2: D-Glyceraldehyde 3-phosphate <=> 3-Phospho-D-glyceroyl phosphate. D-Glyceraldehyde 3-phosphate + Orthophosphate + NAD+ <=> 3-Phospho-D-glyceroyl phosphate + NADH + H+ (R01061, EC 1.2.1.12). Catalysed by glyceraldehyde 3-phosphate dehydrogenase (phosphorylating): gap (MARHY1373).
Step 3: 3-Phospho-D-glyceroyl phosphate <=> 3-Phospho-D-glycerate. ATP + 3-Phospho-D-glycerate <=> ADP + 3-Phospho-D-glyceroyl phosphate (R01512, EC 2.7.2.3). Catalysed by phosphoglycerate kinase: pgk (MARHY2977).
Step 4: 3-Phospho-D-glycerate <=> 2-Phospho-D-glycerate. 2-Phospho-D-glycerate <=> 3-Phospho-D-glycerate (R01518, EC 5.4.2.12). Catalysed by 2,3-bisphosphoglycerate-independent phosphoglycerate mutase: gpmM (MARHY3106).
Step 5: 2-Phospho-D-glycerate <=> Phosphoenolpyruvate. 2-Phospho-D-glycerate <=> Phosphoenolpyruvate + H2O (R00658, EC 4.2.1.11). Catalysed by enolase 1/2/3: eno (MARHY2367).
Step 6: Phosphoenolpyruvate => Pyruvate. ATP + Pyruvate <=> ADP + Phosphoenolpyruvate (R00200, EC 2.7.1.40). Catalysed by pyruvate kinase: pykA (MARHY1473).

Threonine biosynthesis, aspartate => homoserine => threonine (module M00018, complete in this genome)
Step 1: L-Aspartate => 4-Phospho-L-aspartate. Reaction R00480 (MARHY0146, lysC), as in step 1 of module M00016.
Step 2: 4-Phospho-L-aspartate => L-Aspartate 4-semialdehyde. Reaction R02291 (asd), as in step 2 of module M00016.
Step 3: L-Aspartate 4-semialdehyde => L-Homoserine. L-Homoserine + NAD+ <=> L-Aspartate 4-semialdehyde + NADH + H+ (R01773, EC 1.1.1.3). Catalysed by homoserine dehydrogenase: hom (MARHY0943). Alternatively: L-Homoserine + NADP+ <=> L-Aspartate 4-semialdehyde + NADPH + H+ (R01775, EC 1.1.1.3). Catalysed by homoserine dehydrogenase: hom.
Step 4: L-Homoserine => O-Phospho-L-homoserine. ATP + L-Homoserine <=> ADP + O-Phospho-L-homoserine (R01771, EC 2.7.1.39). Catalysed by phosphoserine / homoserine phosphotransferase: thrH (MARHY1703).
Step 5: O-Phospho-L-homoserine => L-Threonine. O-Phospho-L-homoserine + H2O <=> L-Threonine + Orthophosphate (R01466, EC 4.2.3.1). Catalysed by threonine synthase: thrC (MARHY0944).

Pentose phosphate pathway, non-oxidative phase, fructose-6P => ribose-5P (module M00007, complete in this genome)
Step 1: D-Fructose 6-phosphate + D-Glyceraldehyde 3-phosphate <=> D-Erythrose 4-phosphate + D-Xylulose 5-phosphate (R01067, EC 2.2.1.1). Catalysed by transketolase: tktA (MARHY2979).
Step 2: D-Erythrose 4-phosphate + D-Fructose 6-phosphate <=> Sedoheptulose 7-phosphate + D-Glyceraldehyde 3-phosphate. Sedoheptulose 7-phosphate + D-Glyceraldehyde 3-phosphate <=> D-Erythrose 4-phosphate + D-Fructose 6-phosphate (R08575, EC 2.2.1.2). Catalysed by transaldolase: talB (MARHY1386).
Step 3: Sedoheptulose 7-phosphate + D-Glyceraldehyde 3-phosphate <=> D-Ribose 5-phosphate + D-Xylulose 5-phosphate (R01641, EC 2.2.1.1). Catalysed by transketolase: tktA.
Step 4: D-Xylulose 5-phosphate <=> D-Ribulose 5-phosphate. D-Ribulose 5-phosphate <=> D-Xylulose 5-phosphate (R01529, EC 5.1.3.1). Catalysed by ribulose-phosphate 3-epimerase: rpe (MARHY3414).
Step 5: D-Ribulose 5-phosphate <=> D-Ribose 5-phosphate. D-Ribose 5-phosphate <=> D-Ribulose 5-phosphate (R01056, EC 5.3.1.6). Catalysed by ribose 5-phosphate isomerase A: rpiA (MARHY3318).

Serine biosynthesis, glycerate-3P => serine (module M00020, complete in this genome)
Step 1: 3-Phospho-D-glycerate <=> 3-Phosphonooxypyruvate. 3-Phospho-D-glycerate + NAD+ <=> 3-Phosphonooxypyruvate + NADH + H+ (R01513, EC 1.1.1.95). Catalysed by D-3-phosphoglycerate dehydrogenase / 2-oxoglutarate reductase: serA (MARHY2707).
Step 2: 3-Phosphonooxypyruvate <=> O-Phospho-L-serine. O-Phospho-L-serine + 2-Oxoglutarate <=> 3-Phosphonooxypyruvate + L-Glutamate (R04173, EC 2.6.1.52). Catalysed by phosphoserine aminotransferase: serC (MARHY2259).
Step 3: O-Phospho-L-serine => L-Serine. O-Phospho-L-serine + H2O <=> L-Serine + Orthophosphate (R00582, EC 3.1.3.3). Catalysed by phosphoserine phosphatase: serB (MARHY2674); phosphoserine / homoserine phosphotransferase: thrH.

Citrate cycle, first carbon oxidation, oxaloacetate => 2-oxoglutarate (module M00010, complete in this genome)
Step 1: Oxaloacetate + Acetyl-CoA => Citrate. Citrate + CoA <=> Acetyl-CoA + H2O + Oxaloacetate (R00351, EC 2.3.3.1, 2.3.3.5). Catalysed by citrate synthase: gltA (MARHY2130); 2-methylcitrate synthase: prpC (MARHY1631).
Step 2: Citrate => Isocitrate. Citrate <=> cis-Aconitate + H2O (R01325, EC 4.2.1.3). Catalysed by aconitate hydratase: acnA (MARHY3582); aconitate hydratase 2 / 2-methylisocitrate dehydratase: acnB (MARHY1444). Then: Isocitrate <=> cis-Aconitate + H2O (R01900, EC 4.2.1.3). Catalysed by aconitate hydratase: acnA; aconitate hydratase 2 / 2-methylisocitrate dehydratase: acnB. Alternatively: Citrate <=> Isocitrate (R01324, EC 4.2.1.3). Catalysed by aconitate hydratase: acnA; aconitate hydratase 2 / 2-methylisocitrate dehydratase: acnB.
Step 3: Isocitrate => 2-Oxoglutarate. Isocitrate + NADP+ <=> Oxalosuccinate + NADPH + H+ (R01899, EC 1.1.1.42). Catalysed by isocitrate dehydrogenase: idh (MARHY0078). Then: Oxalosuccinate <=> 2-Oxoglutarate + CO2 (R00268, EC 1.1.1.42). Catalysed by isocitrate dehydrogenase: idh. Alternatively: Isocitrate + NADP+ <=> 2-Oxoglutarate + CO2 + NADPH + H+ (R00267, EC 1.1.1.42). Catalysed by isocitrate dehydrogenase: idh.

Proline biosynthesis, glutamate => proline (module M00015, complete in this genome)
Step 1: L-Glutamate => L-Glutamyl 5-phosphate. ATP + L-Glutamate <=> ADP + L-Glutamyl 5-phosphate (R00239, EC 2.7.2.11). Catalysed by glutamate 5-kinase: proB (MARHY0728).
Step 2: L-Glutamyl 5-phosphate => L-Glutamate 5-semialdehyde. L-Glutamate 5-semialdehyde + Orthophosphate + NADP+ <=> L-Glutamyl 5-phosphate + NADPH + H+ (R03313, EC 1.2.1.41). Catalysed by glutamate-5-semialdehyde dehydrogenase: proA (MARHY0829).
Step 3: L-Glutamate 5-semialdehyde => (S)-1-Pyrroline-5-carboxylate. L-Glutamate 5-semialdehyde <=> (S)-1-Pyrroline-5-carboxylate + H2O (R03314). Non-enzymatic.
Step 4: (S)-1-Pyrroline-5-carboxylate => L-Proline. L-Proline + NADP+ <=> (S)-1-Pyrroline-5-carboxylate + NADPH + H+ (R01251, EC 1.5.1.2). Catalysed by pyrroline-5-carboxylate reductase: proC (MARHY0450).

Arginine biosynthesis, ornithine => arginine (module M00844, complete in this genome)
Step 1: Carbamoyl phosphate + L-Ornithine => L-Citrulline. Carbamoyl phosphate + L-Ornithine <=> Orthophosphate + L-Citrulline (R01398, EC 2.1.3.3). Catalysed by ornithine carbamoyltransferase: argF (MARHY0929).
Step 2: L-Citrulline + L-Aspartate => N-(L-Arginino)succinate. ATP + L-Citrulline + L-Aspartate <=> AMP + Diphosphate + N-(L-Arginino)succinate (R01954, EC 6.3.4.5). Catalysed by argininosuccinate synthase: argG (MARHY2505).
Step 3: N-(L-Arginino)succinate => L-Arginine + Fumarate. N-(L-Arginino)succinate <=> Fumarate + L-Arginine (R01086, EC 4.3.2.1). Catalysed by argininosuccinate lyase: argH (MARHY0400).

Cysteine biosynthesis, serine => cysteine (module M00021, complete in this genome)
Step 1: L-Serine => O-Acetyl-L-serine. L-Serine + Acetyl-CoA <=> O-Acetyl-L-serine + CoA (R00586, EC 2.3.1.30). Catalysed by serine O-acetyltransferase: cysE (MARHY2161).
Step 2: O-Acetyl-L-serine + Hydrogen sulfide => L-Cysteine. O-Acetyl-L-serine + Hydrogen sulfide <=> L-Cysteine + Acetate (R00897, EC 2.5.1.47). Catalysed by cysteine synthase: cysK (MARHY3599).

Methionine biosynthesis, aspartate => homoserine => methionine (module M00017, partly present)
Step 1: L-Aspartate => 4-Phospho-L-aspartate. Reaction R00480 (MARHY0146, lysC), as in step 1 of module M00016.
Step 2: 4-Phospho-L-aspartate => L-Aspartate 4-semialdehyde. Reaction R02291 (asd), as in step 2 of module M00016.
Step 3: L-Aspartate 4-semialdehyde => L-Homoserine. Reaction R01773 (hom), as in step 3 of module M00018. Alternatively: Reaction R01775 (hom), as in step 3 of module M00018.
Step 4: L-Homoserine => O-Succinyl-L-homoserine. Succinyl-CoA + L-Homoserine <=> CoA + O-Succinyl-L-homoserine (R01777, EC 2.3.1.46). Catalysed by homoserine O-acetyltransferase/O-succinyltransferase: metX (MARHY0447).
Step 5: O-Succinyl-L-homoserine => L-Cystathionine. Reaction R03260. No gene is listed for this step.
Step 6: From the product of step 3: L-Homoserine => O-Phospho-L-homoserine. Reaction R01771 (thrH), as in step 4 of module M00018.
Step 7: O-Phospho-L-homoserine => L-Cystathionine. Reaction R13363. No gene is listed for this step.
Step 8: L-Cystathionine => L-Homocysteine. L-Cystathionine + H2O <=> L-Homocysteine + Ammonia + Pyruvate (R01286, EC 4.4.1.13). Catalysed by cysteine-S-conjugate beta-lyase: malY (MARHY3737).
Step 9: L-Homocysteine => L-Methionine. 5-Methyltetrahydrofolate + L-Homocysteine <=> Tetrahydrofolate + L-Methionine (R00946, EC 2.1.1.13). Catalysed by 5-methyltetrahydrofolate--homocysteine methyltransferase: metH (MARHY1762). Alternatively: 5-Methyltetrahydropteroyltri-L-glutamate + L-Homocysteine <=> Tetrahydropteroyltri-L-glutamate + L-Methionine (R04405, EC 2.1.1.14). Catalysed by 5-methyltetrahydropteroyltriglutamate--homocysteine methyltransferase: metE (MARHY0679).

Arginine biosynthesis, glutamate => acetylcitrulline => arginine (module M00845, partly present)
Step 1: L-Glutamate => N-Acetyl-L-glutamate. Acetyl-CoA + L-Glutamate <=> CoA + N-Acetyl-L-glutamate (R00259, EC 2.3.1.1). Catalysed by glutamate N-acetyltransferase / amino-acid N-acetyltransferase: argJ (MARHY0803); amino-acid N-acetyltransferase: argA (MARHY3457).
Step 2: N-Acetyl-L-glutamate => N-Acetyl-L-glutamate 5-phosphate. ATP + N-Acetyl-L-glutamate <=> ADP + N-Acetyl-L-glutamate 5-phosphate (R02649, EC 2.7.2.8). Catalysed by acetylglutamate kinase: argB (MARHY3460).
Step 3: N-Acetyl-L-glutamate 5-phosphate => N-Acetyl-L-glutamate 5-semialdehyde. N-Acetyl-L-glutamate 5-semialdehyde + Orthophosphate + NADP+ <=> N-Acetyl-L-glutamate 5-phosphate + NADPH + H+ (R03443, EC 1.2.1.38). Catalysed by N-acetyl-gamma-glutamyl-phosphate reductase: argC (MARHY0546).
Step 4: N-Acetyl-L-glutamate 5-semialdehyde => N-Acetylornithine. Reaction R02283. No gene is listed for this step.
Step 5: N-Acetylornithine + Carbamoyl phosphate => N-Acetyl-L-citrulline. Reaction R07245. No gene is listed for this step.
Step 6: N-Acetyl-L-citrulline => L-Citrulline. N-Acetyl-L-citrulline + H2O <=> Acetate + L-Citrulline (R09107, EC 3.5.1.16). Catalysed by acetylornithine deacetylase: argE (MARHY3458).
Step 7: L-Citrulline + L-Aspartate => N-(L-Arginino)succinate. Reaction R01954 (argG), as in step 2 of module M00844.
Step 8: N-(L-Arginino)succinate => L-Arginine + Fumarate. Reaction R01086 (argH), as in step 3 of module M00844.

Ornithine biosynthesis, glutamate => ornithine (module M00028, partly present)
Step 1: L-Glutamate => N-Acetyl-L-glutamate. Reaction R00259 (argJ, argA), as in step 1 of module M00845.
Step 2: N-Acetyl-L-glutamate => N-Acetyl-L-glutamate 5-phosphate. Reaction R02649 (argB), as in step 2 of module M00845.
Step 3: N-Acetyl-L-glutamate 5-phosphate => N-Acetyl-L-glutamate 5-semialdehyde. Reaction R03443 (argC), as in step 3 of module M00845.
Step 4: N-Acetyl-L-glutamate 5-semialdehyde => N-Acetylornithine. Reaction R02283. No gene is listed for this step.
Step 5: N-Acetylornithine => L-Ornithine. N-Acetylornithine + H2O <=> Acetate + L-Ornithine (R00669, EC 3.5.1.16). Catalysed by acetylornithine deacetylase: argE. Alternatively: N-Acetylornithine + L-Glutamate <=> L-Ornithine + N-Acetyl-L-glutamate (R02282, EC 2.3.1.35). Catalysed by glutamate N-acetyltransferase / amino-acid N-acetyltransferase: argJ.

Isoleucine biosynthesis, pyruvate => 2-oxobutanoate (module M00535, partly present)
Step 1: Pyruvate => (R)-2-Methylmalate. Reaction R07399. No gene is listed for this step.
Step 2: (R)-2-Methylmalate => 2-Methylmaleate. (R)-2-Methylmalate <=> 2-Methylmaleate + H2O (R03896, EC 4.2.1.35). Catalysed by 3-isopropylmalate/(R)-2-methylmalate dehydratase large subunit: leuC (MARHY1720); 3-isopropylmalate/(R)-2-methylmalate dehydratase small subunit: leuD (MARHY1721).
Step 3: 2-Methylmaleate => D-erythro-3-Methylmalate. 2-Methylmaleate + H2O <=> D-erythro-3-Methylmalate (R03898, EC 4.2.1.35). Catalysed by 3-isopropylmalate/(R)-2-methylmalate dehydratase large subunit: leuC; 3-isopropylmalate/(R)-2-methylmalate dehydratase small subunit: leuD.
Step 4: D-erythro-3-Methylmalate => 2-Oxobutanoate. 2-Oxobutanoate + CO2 + NADH + H+ <=> D-erythro-3-Methylmalate + NAD+ (R00994, EC 1.1.1.85). Catalysed by 3-isopropylmalate dehydrogenase: leuB (MARHY1722).

Tyrosine biosynthesis, chorismate => arogenate => tyrosine (module M00040, partly present)
Step 1: Chorismate <=> Prephenate (R01715, EC 5.4.99.5). Catalysed by chorismate mutase / prephenate dehydratase: pheA (MARHY2258).
Step 2: Prephenate => L-Arogenate. Reaction R01731. No gene is listed for this step.
Step 3: L-Arogenate => L-Tyrosine. L-Arogenate + NAD+ <=> L-Tyrosine + CO2 + NADH + H+ (R00732, EC 1.3.1.43). Catalysed by cyclohexadieny/prephenate dehydrogenase / 3-phosphoshikimate 1-carboxyvinyltransferase: MARHY2256.

Formaldehyde assimilation, ribulose monophosphate pathway (module M00345, partly present)
Step 1: D-Ribulose 5-phosphate + Formaldehyde <=> D-arabino-Hex-3-ulose 6-phosphate. Reaction R05338. No gene is listed for this step.
Step 2: D-arabino-Hex-3-ulose 6-phosphate <=> D-Fructose 6-phosphate. Reaction R05339. No gene is listed for this step.
Step 3: D-Fructose 6-phosphate <=> D-Fructose 1,6-bisphosphate. ATP + D-Fructose 6-phosphate <=> ADP + D-Fructose 1,6-bisphosphate (R00756, EC 2.7.1.11). Catalysed by ATP-dependent phosphofructokinase / diphosphate-dependent phosphofructokinase: MARHY0845.
Step 4: D-Fructose 1,6-bisphosphate <=> D-Glyceraldehyde 3-phosphate. D-Fructose 1,6-bisphosphate <=> Glycerone phosphate + D-Glyceraldehyde 3-phosphate (R01068, EC 4.1.2.13). Catalysed by fructose-bisphosphate aldolase, class I: MARHY2220; fructose-bisphosphate aldolase, class II: fda (MARHY2976).

Further reactions
  L-Threonine => 2-Oxobutanoate. L-Threonine <=> 2-Oxobutanoate + Ammonia (R00996, EC 4.3.1.19). Catalysed by threonine dehydratase: ilvA (MARHY3317).
  L-Methionine => S-Adenosyl-L-methionine. Orthophosphate + Diphosphate + S-Adenosyl-L-methionine <=> ATP + L-Methionine + H2O (R00177, EC 2.5.1.6). Catalysed by S-adenosylmethionine synthetase: metK (MARHY2981).
  Prephenate => Phenylpyruvate. Prephenate <=> Phenylpyruvate + H2O + CO2 (R01373, EC 4.2.1.51). Catalysed by chorismate mutase / prephenate dehydratase: pheA.
  Phenylpyruvate => L-Phenylalanine. L-Phenylalanine + 2-Oxoglutarate <=> Phenylpyruvate + L-Glutamate (R00694, EC 2.6.1.1, 2.6.1.9). Catalysed by aspartate aminotransferase: aspC (MARHY2247), aspC (MARHY3398); histidinol-phosphate aminotransferase: MARHY2257, hisC.
  Prephenate => 3-(4-Hydroxyphenyl)pyruvate. Prephenate + NAD+ <=> 3-(4-Hydroxyphenyl)pyruvate + CO2 + NADH + H+ (R01728, EC 1.3.1.12). Catalysed by cyclohexadieny/prephenate dehydrogenase / 3-phosphoshikimate 1-carboxyvinyltransferase: MARHY2256.
  3-(4-Hydroxyphenyl)pyruvate => L-Tyrosine. L-Tyrosine + 2-Oxoglutarate <=> 3-(4-Hydroxyphenyl)pyruvate + L-Glutamate (R00734, EC 2.6.1.1, 2.6.1.9). Catalysed by aspartate aminotransferase: aspC; histidinol-phosphate aminotransferase: MARHY2257, hisC.
  L-Arogenate => L-Phenylalanine. L-Arogenate <=> L-Phenylalanine + H2O + CO2 (R00691, EC 4.2.1.51). Catalysed by chorismate mutase / prephenate dehydratase: pheA.
  D-Ribose 5-phosphate => 5-Phospho-alpha-D-ribose 1-diphosphate. ATP + D-Ribose 5-phosphate <=> AMP + 5-Phospho-alpha-D-ribose 1-diphosphate (R01049, EC 2.7.6.1). Catalysed by ribose-phosphate pyrophosphokinase: prsA (MARHY0877).
  L-Aspartate 4-semialdehyde => L-2,4-Diaminobutanoate. L-Glutamate + L-Aspartate 4-semialdehyde <=> 2-Oxoglutarate + L-2,4-Diaminobutanoate (R06977, EC 2.6.1.76). Catalysed by diaminobutyrate-2-oxoglutarate transaminase: MARHY0145.
  Pyruvate => Oxaloacetate. ATP + Pyruvate + HCO3- <=> ADP + Orthophosphate + Oxaloacetate (R00344, EC 6.4.1.1). Catalysed by pyruvate carboxylase subunit A: accC (MARHY2617); pyruvate carboxylase subunit B: oadA (MARHY2618).
  3-Methyl-2-oxobutanoic acid => alpha-Isopropylmalate. alpha-Isopropylmalate + CoA <=> Acetyl-CoA + 3-Methyl-2-oxobutanoic acid + H2O (R01213, EC 2.3.3.13). Catalysed by 2-isopropylmalate synthase: leuA (MARHY0767), leuA (MARHY1577).
  alpha-Isopropylmalate => (2R,3S)-3-Isopropylmalate. (2R,3S)-3-Isopropylmalate <=> alpha-Isopropylmalate (R10170, EC 4.2.1.33). Catalysed by 3-isopropylmalate/(R)-2-methylmalate dehydratase large subunit: leuC; 3-isopropylmalate/(R)-2-methylmalate dehydratase small subunit: leuD.
  (2R,3S)-3-Isopropylmalate => 4-Methyl-2-oxopentanoate. (2R,3S)-3-Isopropylmalate + NAD+ <=> 4-Methyl-2-oxopentanoate + CO2 + NADH + H+ (R10052, EC 1.1.1.85). Catalysed by 3-isopropylmalate dehydrogenase: leuB.
  L-Aspartate <=> Oxaloacetate. L-Aspartate + 2-Oxoglutarate <=> Oxaloacetate + L-Glutamate (R00355, EC 2.6.1.1). Catalysed by aspartate aminotransferase: aspC.
  L-Aspartate => L-Asparagine. ATP + L-Aspartate + L-Glutamine + H2O <=> AMP + Diphosphate + L-Asparagine + L-Glutamate (R00578, EC 6.3.5.4). Catalysed by asparagine synthase (glutamine-hydrolysing): MARHY1655.
  L-Glutamate => L-Glutamine. ATP + L-Glutamate + Ammonia <=> ADP + Orthophosphate + L-Glutamine (R00253, EC 6.3.1.2). Catalysed by glutamine synthetase: glnA (MARHY0635).
  L-Glutamine => L-Glutamate. 2 L-Glutamate + NADP+ <=> L-Glutamine + 2-Oxoglutarate + NADPH + H+ (R00114, EC 1.4.1.13). Catalysed by glutamate synthase (NADPH) large chain: gltB (MARHY0705); glutamate synthase (NADPH) small chain: gltD (MARHY0706).
  Glycine <=> L-Serine. 5,10-Methylenetetrahydrofolate + Glycine + H2O <=> Tetrahydrofolate + L-Serine (R00945, EC 2.1.2.1). Catalysed by glycine hydroxymethyltransferase: glyA (MARHY0711).
  L-Serine => Pyruvate. L-Serine <=> Pyruvate + Ammonia (R00220, EC 4.3.1.19). Catalysed by threonine dehydratase: ilvA.
  2-Oxoglutarate <=> L-Glutamate. L-Alanine + 2-Oxoglutarate <=> Pyruvate + L-Glutamate (R00258, EC 2.6.1.2). Catalysed by alanine-synthesizing transaminase: MARHY1534.
  (S)-1-Pyrroline-5-carboxylate => L-Proline. L-Proline + NAD+ <=> (S)-1-Pyrroline-5-carboxylate + NADH + H+ (R01248, EC 1.5.1.2). Catalysed by pyrroline-5-carboxylate reductase: proC.
  O-Phospho-L-serine => L-Cysteine. O-Phospho-L-serine + Hydrogen sulfide <=> L-Cysteine + Orthophosphate (R07274, EC 2.5.1.47). Catalysed by cysteine synthase: cysK.
  O-Acetyl-L-serine => S-Sulfo-L-cysteine. O-Acetyl-L-serine + Thiosulfate <=> S-Sulfo-L-cysteine + Acetate (R03132, EC 2.5.1.144). Catalysed by S-sulfo-L-cysteine synthase (O-acetyl-L-serine-dependent): cysM (MARHY0987).
  L-Histidinol => L-Histidine. L-Histidinol + 2 NAD+ + H2O <=> L-Histidine + 2 NADH + 2 H+ (R01158, EC 1.1.1.23). Catalysed by histidinol dehydrogenase: hisD.
  L-Leucine <=> 4-Methyl-2-oxopentanoate. L-Leucine + 2-Oxoglutarate <=> 4-Methyl-2-oxopentanoate + L-Glutamate (R01090, EC 2.6.1.42). Catalysed by branched-chain amino acid aminotransferase: ilvE.

Modules complete in this genome
  Valine/isoleucine biosynthesis, pyruvate => valine / 2-oxobutanoate => isoleucine (M00019)
  Serine biosynthesis, glycerate-3P => serine (M00020)
  Cysteine biosynthesis, serine => cysteine (M00021)
  Shikimate pathway, phosphoenolpyruvate + erythrose-4P => chorismate (M00022)
  Tryptophan biosynthesis, chorismate => tryptophan (M00023)
  Histidine biosynthesis, PRPP => histidine (M00026)
  Ectoine biosynthesis, aspartate => ectoine (M00033)
  Citrate cycle, first carbon oxidation, oxaloacetate => 2-oxoglutarate (M00010)
  Glycolysis, core module involving three-carbon compounds (M00002)
  PRPP biosynthesis, ribose-5P => PRPP (M00005)
  Pentose phosphate pathway, non-oxidative phase, fructose-6P => ribose-5P (M00007)
  Proline biosynthesis, glutamate => proline (M00015)
  Lysine biosynthesis, succinyl-DAP pathway, aspartate => lysine (M00016)
  Threonine biosynthesis, aspartate => homoserine => threonine (M00018)
  Isoleucine biosynthesis, threonine => 2-oxobutanoate => isoleucine (M00570)
  Leucine biosynthesis, 2-oxoisovalerate => 2-oxoisocaproate (M00432)
  Arginine biosynthesis, ornithine => arginine (M00844)
